L-lyxose degradation in Citrobacter youngae
Subsystem of Citrobacter_youngae_Metacyc (JunGeng/Microbiota-D3), a genome-scale metabolic model of Citrobacter youngae. It holds 4 reactions and 7 genes.

1. L-lyxose isomerase (LYXISOM-RXN)
   beta-L-lyxopyranose ⇌ L-xylulose  (system)
   Genes: rhaA [WP_061066962.1]

2. L-xylulose kinase (LYXK-RXN), EC 2.7.1.53
   ATP + L-xylulose → ADP + L-xylulose 5-phosphate + H+  (system)
   Genes: WP_124021927.1

3. L-ribulose-5-phosphate 3-epimerase (LXULRU5P-RXN), EC 5.1.3.22
   L-xylulose 5-phosphate → L-ribulose 5-phosphate  (system)
   Genes: WP_115601097.1 or WP_124021926.1

4. L-ribulose-5-phosphate 4-epimerase (RIBULPEPIM-RXN), EC 5.1.3.4
   L-ribulose 5-phosphate ⇌ D-xylulose 5-phosphate  (system)
   Genes: WP_061066807.1 or WP_124020792.1 or WP_124021837.1

Genes: WP_061066807.1, WP_124020792.1, WP_124021837.1, WP_124021927.1, rhaA, WP_115601097.1, WP_124021926.1